Aminosugar metabolism in Helicobacter pylori Rif2
Subsystem of AGORA2 Helicobacter pylori Rif2, a genome-scale metabolic model of Helicobacter pylori Rif2, version 2.01. It holds 7 reactions and 9 genes.
Reactions are grouped by the subsystem they have in other AGORA2 strains.

reaction | equation | compartment | EC | gene rule | PMID
ACGAMPM: Phosphoacetylglucosamine Mutase | N-acetyl-D-glucosamine 6-phosphate(2-) <=> N-Acetyl-D-glucosamine 1-phosphate | cytoplasm | 5.4.2.3 | WP_001172180.1 or C730_RS06050 | -
UAGDP: UDP-N-Acetylglucosamine Diphosphorylase | N-Acetyl-D-glucosamine 1-phosphate + proton + UTP => Diphosphate + UDP-N-acetyl-alpha-D-glucosamine(2-) | cytoplasm | 2.7.7.23 | 1234600.3.713_5_4.peg | -
UAG4E: UDP-N-Acetylglucosamine 4-Epimerase | UDP-N-acetyl-alpha-D-glucosamine(2-) <=> UDP-N-acetyl-D-galactosamine(2-) | cytoplasm | 5.1.3.7 | C730_RS01850 | -
UAGAAT: UDP-N-acetylglucosamine acyltransferase | (R)-3-Hydroxytetradecanoyl-[acyl-carrier protein] + UDP-N-acetyl-alpha-D-glucosamine(2-) <=> acyl carrier protein + UDP-3-O-(3-hydroxytetradecanoyl)-N-acetylglucosamine | cytoplasm | 2.3.1.129 | WP_000034151.1 or C730_RS07075 | -
UAGCVT_r: UDP-N-acetylglucosamine 1-carboxyvinyltransferase (EC 2.5.1.7) | Phosphoenolpyruvate + UDP-N-acetyl-alpha-D-glucosamine(2-) <=> hydrogenphosphate + UDP-N-acetyl-3-O-(1-carboxyvinyl)-D-glucosamine | cytoplasm | 2.5.1.7 | C730_RS03330 or WP_000346467.1 | -
G4E: UDPglucosamine 4-epimerase | UDP-glucosamine <=> UDP-galactosamine | cytoplasm | - | C730_RS01850 | -
GF6PTA: Glutamine-Fructose-6-Phosphate Transaminase | D-Fructose 6-phosphate + L-glutamine => D-Glucosamine 6-phosphate + L-glutamate | cytoplasm | 2.6.1.16 | 1234600.3.1622.peg | -